Peroxisome - Bifidobacterium longum subsp. longum JCM 1217
KEGG pathway blm04146
Organism: Bifidobacterium longum subsp. longum JCM 1217 (Prokaryotes > Bacteria > Actinomycetota > Bifidobacterium)
Projected from a reference pathway through KEGG orthologs, so not all of it need apply to this organism.
Class: Cellular Processes > Transport and catabolism

## Genes
BLLJ_0348: putative long-chain-fatty acid CoA ligase [K01897; EC 6.2.1.3]
BLLJ_0763: long-chain-fatty-acid-CoA ligase [K01897; EC 6.2.1.3]
BLLJ_1134: putative long-chain-fatty acid CoA ligase [K01897; EC 6.2.1.3]
BLLJ_1513: putative long-chain-fatty-acid--CoA ligase [K01897; EC 6.2.1.3]
BLLJ_0387: conserved hypothetical protein [K03426; EC 3.6.1.22]
BLLJ_1137: isocitrate dehydrogenase [K00031; EC 1.1.1.42]
